AGORA2 Gemella sanguinis M325: Reactions with no subsystem
Organism: Gemella sanguinis M325
1 reaction.

1. biomass019
   0.0079397 10-Formyltetrahydrofolate + 0.0079397 2-Demethylmenaquinone 8 + 0.0079397 5-Methyltetrahydrofolate + 0.0079397 acyl carrier protein + 0.0018061 Peptidoglycan polymer (n subunits) + 0.0079397 Adenosylcobalamin + 0.0018061 Anteisoheptadecanoyllipoteichoic acid (n=24), linked, unsubstituted + 0.0018061 Anteisoheptadecanoyllipoteichoic acid (n=24), linked, N-acetyl-D-glucosamine + 0.0018061 Anteisoheptadecanoyllipoteichoic acid (n=24), linked, D-alanine substituted + 0.0018061 Anteisoheptadecanoyllipoteichoic acid (n=24), linked, glucose substituted + 0.26756 L-alanine + 0.0079397 S-Adenosyl-L-methionine + 0.1934 L-arginine + 0.14833 L-asparagine + 0.14833 L-aspartate + 41.2914 ATP + 0.0079397 calcium(2+) + 0.0079397 Chloride + 0.0085871 cardiolipin (tetraoctadecanoyl, n-C18:0) + 0.0085871 cardiolipin (14-methyl-hexadecanoyl, anteiso-C17) + 0.0085871 cardiolipin (15-methyl-hexadecanoyl, iso-C17) + 0.0079397 CoA + 0.0079397 Co2+ + 0.026124 CTP + 0.0079397 Cu2+ + 0.056954 L-cysteine + 0.018868 dATP + 0.0080111 dCTP + 0.0080111 dGTP + DNA replication + 0.018868 dTTP + 0.0079397 FAD + 0.0079397 Fe2+ + 0.0079397 Fe3+ + 0.26101 L-glutamine + 0.26101 L-glutamate + 0.40933 Glycine + 0.0018061 glycerol teichoic acid (n=45), linked, unsubstituted + 0.0018061 glycerol teichoic acid (n=45), linked, D-ala substituted + 0.0018061 glycerol teichoic acid (n=45), linked, glucose substituted + 0.0079397 Reduced glutathione + 0.042403 GTP + 41.257 H+ + 0.081948 L-histidine + 0.0018061 Isoheptadecanoyllipoteichoic acid (n=24), linked, unsubstituted + 0.0018061 Isoheptadecanoyllipoteichoic acid (n=24), linked, N-acetyl-D-glucosamine + 0.0018061 Isoheptadecanoyllipoteichoic acid (n=24), linked, D-alanine substituted + 0.0018061 Isoheptadecanoyllipoteichoic acid (n=24), linked, glucose substituted + 0.27043 L-isoleucine + 0.0079397 potassium + 0.34746 L-leucine + 0.3237 L-lysine + 0.1135 L-methionine + 0.0079397 magnesium + 0.0079397 Mn2+ + 0.0079397 Menaquinone 8 + 0.0079397 NAD+ + 0.0079397 NADP+ + 0.0085871 phosphatidylethanolamine (dioctadecanoyl, n-C18:0) + 0.0085871 Phosphatidylethanolamine (14-methyl-hexadecanoyl, anteiso-C17) + 0.0085871 Phosphatidylethanolamine (15-methyl-hexadecanoyl, iso-C17) + 0.0085871 Phosphatidylglycerol (dioctadecanoyl, n-C18:0) + 0.0085871 Phosphatidylglycerol (14-methyl-hexadecanoyl, anteiso-C17) + 0.0085871 Phosphatidylglycerol (15-methyl-hexadecanoyl, iso-C17) + 0.17619 L-phenylalanine + 0.0079397 Protoheme + 0.16103 L-proline + Protein biosynthesis + 0.0079397 Putrescine + 0.0079397 Pyridoxal 5-phosphate + 0.0079397 Ubiquinone-8 + 0.0079397 Riboflavin + RNA transcription + 0.21675 L-serine + 0.0079397 Siroheme + 0.0079397 sulfate + 0.0079397 Spermidine + 0.0018061 Stearoyllipoteichoic acid (n=24), linked, unsubstituted + 0.0018061 Stearoyllipoteichoic acid (n=24), linked, N-acetyl-D-glucosamine + 0.0018061 Stearoyllipoteichoic acid (n=24), linked, D-alanine substituted + 0.0018061 Stearoyllipoteichoic acid (n=24), linked, glucose substituted + 0.0018061 minor teichoic acid (acetylgalactosamine glucose phosphate, n=30) + 0.0079397 5,6,7,8-Tetrahydrofolate + 0.0079397 Thiamine diphosphate + 0.18684 L-threonine + 0.054496 L-tryptophan + 0.11104 L-tyrosine + 0.0018061 Undecaprenyl diphosphate + 0.028225 UTP + 0.30772 L-valine + 0.0079397 Zinc -> 0.0072242 Peptidoglycan polymer (n-1 subunits) + 41.257 ADP + 0.0079397 apoprotein + Produced biomass + 0.0079397 Cobinamide + 0.0079397 5,6-Dimethylbenzimidazole + 45.354 H2O + 41.2491 phosphate + 0.1849 Diphosphate  (cytoplasm)